# Cardiolipin Biosynthesis CL(i-12:0/13:0/i-16:0/17:0) (SMP0306278)

Organism: Mus musculus
Category: Metabolite Pathway / Metabolic

## Summary
Cardiolipin (CL) is an important component of the inner mitochondrial membrane where it constitutes about 20% of the total lipid composition. It is essential for the optimal function of numerous enzymes that are involved in mitochondrial energy metabolism (Wikipedia). Cardiolipin biosynthesis occurs mainly in the mitochondria, but there also exists an alternative synthesis route for CDP-diacylglycerol that takes place in the endoplasmic reticulum. This second route may supplement this pathway. All membrane-localized enzymes are coloured dark green in the image. First, dihydroxyacetone phosphate (or glycerone phosphate) from glycolysis is used by the cytosolic enzyme glycerol-3-phosphate dehydrogenase [NAD(+)] to synthesize sn-glycerol 3-phosphate. Second, the mitochondrial outer membrane enzyme glycerol-3-phosphate acyltransferase esterifies an acyl-group to the sn-1 position of sn-glycerol 3-phosphate to form 1-acyl-sn-glycerol 3-phosphate (lysophosphatidic acid or LPA). Third, the enzyme 1-acyl-sn-glycerol-3-phosphate acyltransferase converts LPA into phosphatidic acid (PA or 1,2-diacyl-sn-glycerol 3-phosphate) by esterifying an acyl-group to the sn-2 position of the glycerol backbone. PA is then transferred to the inner mitochondrial membrane to continue cardiolipin synthesis. Fourth, magnesium-dependent phosphatidate cytidylyltransferase catalyzes the conversion of PA into CDP-diacylglycerol. Fifth, CDP-diacylglycerol--glycerol-3-phosphate 3-phosphatidyltransferase synthesizes phosphatidylglycerophosphate (PGP). Sixth, phosphatidylglycerophosphatase and protein-tyrosine phosphatase dephosphorylates PGP to form phosphatidylglycerol (PG). Last, cardiolipin synthase catalyzes the synthesis of cardiolipin by transferring a phosphatidyl group from a second CDP-diacylglycerol to PG. It requires a divalent metal cation cofactor.

## References
PMID 3027100, PMID 3755721, PMID 3015943, PMID 1721057, PMID 16682971, PMID 16141072